AGORA2 Enterococcus faecium EnGen0318: Drug metabolism
Organism: Enterococcus faecium EnGen0318
4 reactions and 2 genes.

1. Chloramphenicol Microbiota nitroreduction (CAP_NR)
   Chloramphenicol + H+ + NADPH ⇌ H2O + NADP+ + Nitrosochloramphenicol  (cytosol)
   Genes: 1158648.3.1184.peg

2. Clonazepam Microbiota nitroreduction (CZP_NR)
   Clonazepam + 3 H+ + 3 NADPH ⇌ 7-Aminoclonazepam + 2 H2O + 3 NADP+  (cytosol)
   Genes: 1158648.3.1184.peg

3. Cytidine Deaminase (Gemcitabine) (DFDCYTDD)
   Gemcitabine + H2O + H+ → 2,2-Difluorodeoxyuridine + Ammonium  (cytosol)
   Genes: 1158648.3.59.peg

4. Nitrazepam Microbiota nitroreduction (NZP_NR)
   3 H+ + 3 NADPH + Nitrazepam, Benzalin, Neozepam ⇌ 7-Amino Nitrozepam + 2 H2O + 3 NADP+  (cytosol)
   Genes: 1158648.3.1184.peg

Genes: 1158648.3.1184.peg, 1158648.3.59.peg